Pathway: ABC transporters - Dickeya fangzhongdai ND14b
KEGG pathway ced02010
Organism: Dickeya fangzhongdai ND14b (Prokaryotes > Bacteria > Enterobacteria > Dickeya)
Derived from the reference map by orthology, which does not show that the pathway is active here.
Class: Environmental Information Processing > Membrane transport

The ATP-binding cassette (ABC) transporters form one of the largest known protein families, and are widespread in bacteria, archaea, and eukaryotes. They couple ATP hydrolysis to active transport of a wide variety of substrates such as ions, sugars, lipids, sterols, peptides, proteins, and drugs. The structure of a prokaryotic ABC transporter usually consists of three components; typically two integral membrane proteins each having six transmembrane segments, two peripheral proteins that bind and hydrolyze ATP, and a periplasmic (or lipoprotein) substrate-binding protein. Many of the genes for the three components form operons as in fact observed in many bacterial and archaeal genomes. On the other hand, in a typical eukaryotic ABC transporter, the membrane spanning protein and the ATP-binding protein are fused, forming a multi-domain protein with the membrane-spanning domain (MSD) and the nucleotide-binding domain (NBD).

## Interactions and regulation (reference wiring, genes placed by orthology)
Key: -> activation, -| inhibition, => induced expression, =| repressed expression, --- binding, -+- dissociation, ..> indirect effect, -/- lost interaction, ... state change.
Sulfate/Thiosulfate is linked to the complex of LH89_18235 [cysA] + LH89_18230 [cysW] + LH89_18225 [cysU] (relation type not given)
Orthophosphate is linked to the complex of pstB/LH89_12395 [pstB] + pstA/LH89_18970 [pstA] + pstC/LH89_18965 [pstC] + LH89_06880 [pstS]/LH89_12410 [pstS] (relation type not given)
Molybdate/Tungstate is linked to the complex of LH89_16350 [wtpB] + LH89_16345 [wtpA] (relation type not given)
Nitrate/Nitrite/Cyanate is linked to the complex of LH89_20005 [nrtC] + LH89_20000 [nrtB] + LH89_19995 [nrtA] (relation type not given)
L-Lysine/L-Arginine/L-Ornithine is linked to the complex of LH89_08370 [argT]/LH89_20040 [argT] + LH89_19690 [hisQ] + LH89_19695 [hisM] + LH89_19700 [hisP] (relation type not given)
L-Glutamine is linked to the complex of glnQ + glnP + glnH (relation type not given)
Orthophosphoric monoester is linked to the complex of LH89_04410 [phnC] + LH89_04390 [phnE]/LH89_04395 [phnE] + LH89_04405 [phnD] (relation type not given)
L-Histidine is linked to the complex of LH89_19700 [hisP] + LH89_19690 [hisQ] + LH89_19695 [hisM] + LH89_19685 [hisJ] (relation type not given)
Lipopolysaccharide is linked to the complex of LH89_15410 [wzt] + LH89_15415 [wzm] (relation type not given)
Alkanesulfonate is linked to the complex of ssuB/LH89_04135 [ssuB]/LH89_04540 [ssuB] + ssuC group (ssuC, LH89_04130 [ssuC], LH89_04220 [ssuC], LH89_04545 [ssuC]) + LH89_04125 [ssuA] group (LH89_04125 [ssuA], LH89_04200 [ssuA], LH89_04535 [ssuA], LH89_21370 [ssuA]) (relation type not given)
L-Arginine is linked to the complex of LH89_02890 [artP] + LH89_02900 [artQ] + artM + LH89_02910 [artJ] (relation type not given)
L-Glutamate/L-Aspartate is linked to the complex of artP + LH89_06095 [gltJ] + LH89_06100 [gltK] + LH89_06090 [gltI] (relation type not given)
Octopine/Nopaline is linked to the complex of LH89_19085 [occP] + LH89_19075 [occQ] + LH89_19080 [occM] + LH89_19070 [occT] (relation type not given)
Thiamine is linked to the complex of thiQ + thiP + tbpA (relation type not given)
Fe3+ is linked to the complex of LH89_03770 [afuC]/LH89_18075 [afuC] + LH89_03775 [afuB]/LH89_18070 [afuB] + LH89_03780 [afuA] (relation type not given)
Molybdate is linked to the complex of LH89_05695 [modF] + modC + modB + modA (relation type not given)
L-Cystine is linked to the complex of LH89_10890 [tcyB] + LH89_10885 [tcyA] (relation type not given)
L-Amino acid is linked to the complex of glnQ/LH89_10915 [aapP] + LH89_10910 [aapM] + LH89_10905 [aapQ]/LH89_13970 [aapQ] + LH89_10900 [aapJ]/LH89_13975 [aapJ] (relation type not given)
Lipoprotein is linked to the complex of lolD + LH89_21245 [lolC_E_F]/LH89_21255 [lolC_E_F] (relation type not given)
Putrescine is linked to the complex of LH89_02930 [potI] + potG + LH89_02945 [potF] + LH89_02935 [potH] (relation type not given)
S-Methyl-L-cysteine is linked to the complex of LH89_13950 [yxeO] + LH89_13945 [yxeN] + LH89_13940 [yxeM] (relation type not given)
Lipopolysaccharide is linked to the complex of LH89_10680 [lptB] + LH89_10140 [lptG] + LH89_10145 [lptF] (relation type not given)
Maltose/Maltodextrin is linked to LH89_07835 [malK] group (LH89_07835 [malK], LH89_09630 [malK], LH89_16380 [malK], LH89_19190 [malK]) (relation type not given)
Betaine/Choline/L-Proline is linked to the complex of LH89_17355 [proV] + LH89_17350 [proW] + proX (relation type not given)
Galactose oligosaccharide/Cyclomaltodextrin/Maltodextrin is linked to the complex of LH89_07835 [malK] group + LH89_19205 [ganQ] + LH89_19200 [ganP] + LH89_19195 [cycB] (relation type not given)
L-Valine/L-Leucine/L-Isoleucine is linked to the complex of livF/LH89_15890 [livF] + livG + livM/LH89_15880 [livM] + LH89_13310 [livH]/LH89_15875 [livH] + LH89_13305 [livK]/LH89_15870 [livK] (relation type not given)
Melibiose/Raffinose/Isomaltotriose is linked to the complex of LH89_09650 [msmG] + LH89_09645 [msmF] + LH89_09640 [msmE] (relation type not given)
Mannitol/D-Sorbitol is linked to LH89_07835 [malK] group (relation type not given)
D-Methionine is linked to the complex of metN/LH89_03000 [metN] + LH89_02995 [metI]/LH89_04155 [metI]/LH89_17230 [metI] + metQ/LH89_03005 [metQ]/LH89_04165 [metQ] (relation type not given)
Pectate/D-Galacturonate is linked to the complex of LH89_00830 [togA] + LH89_00835 [togN] + LH89_00840 [togM] + LH89_00825 [togB]/LH89_17120 [togB] (relation type not given)
Digalacturonate is linked to the complex of LH89_16390 [aguG] + LH89_16385 [aguF] + LH89_16365 [aguE] (relation type not given)
Oligopeptide is linked to the complex of LH89_01805 [oppF] + oppD + LH89_01815 [oppC] + oppB + LH89_01825 [oppA]/LH89_21805 [oppA]/LH89_22020 [oppA] (relation type not given)
Dipeptide/Heme/5-Aminolevulinate is linked to the complex of dppF + dppD + LH89_13135 [dppC] + LH89_13130 [dppB] + LH89_03660 [dppA]/LH89_13125 [dppA] (relation type not given)
alpha,alpha-Trehalose/Maltose is linked to LH89_07835 [malK] group (relation type not given)
Glutathione is linked to the complex of LH89_11535 [gsiA] + LH89_11550 [gsiD] + LH89_11545 [gsiC] + LH89_11540 [gsiB] (relation type not given)
Nickel(2+) is linked to the complex of LH89_04830 [nikE] + LH89_04835 [nikD] + LH89_04840 [nikC] + LH89_04845 [nikB] + LH89_04850 [nikA] (relation type not given)
Phospholipid is linked to the complex of LH89_10650 [mlaF] + LH89_10645 [mlaE] + LH89_10635 [mlaC] + LH89_10640 [mlaD] + LH89_10630 [mlaB] (relation type not given)
Vitamin B12 is linked to the complex of LH89_21285 [btuD] + LH89_21275 [btuC] + LH89_18195 [btuF] (relation type not given)
Coelichelin/Fe-enterobactin is linked to the complex of LH89_19455 [fepB] + LH89_19445 [fepD] + fecE + LH89_19440 [fepG] (relation type not given)
Fe(III)hydroxamate is linked to the complex of LH89_18170 [fhuD] + LH89_18175 [fhuB] + LH89_18165 [fhuC] (relation type not given)
Zinc cation is linked to the complex of znuC + znuB + znuA (relation type not given)
Fe2+/Manganese is linked to the complex of LH89_03970 [sitB] + LH89_03980 [sitD] + LH89_03975 [sitC] + LH89_03965 [sitA] (relation type not given)
L-Arabinose is linked to the complex of araG + araH + LH89_01615 [araF] (relation type not given)
Methyl beta-D-galactoside is linked to the complex of LH89_06315 [mglA] + mglC + LH89_06310 [mglB] (relation type not given)
D-Xylose is linked to the complex of LH89_11870 [xylG] + LH89_11865 [xylH] + xylF (relation type not given)
AI-2/D-Ribose/D-Xylose is linked to the complex of LH89_12675 [rbsA] + rbsC + LH89_12685 [rbsB] (relation type not given)
D-Galactofuranose is linked to the complex of LH89_17765 [ytfQ] + LH89_17760 [ytfR] + LH89_17750 [ytfT]/LH89_17755 [ytfT] (relation type not given)
sn-Glycerol 3-phosphate is linked to the complex of ugpC/LH89_08780 [ugpC] + LH89_08770 [ugpE]/LH89_13405 [ugpE] + LH89_08765 [ugpA]/LH89_13400 [ugpA] + LH89_08785 [ugpB]/LH89_13395 [ugpB] (relation type not given)
myo-Inositol is linked to the complex of LH89_08455 [iatA] + LH89_08450 [iatP] + LH89_08460 [ibpA] (relation type not given)
Inositol 1-phosphate is linked to the complex of LH89_12965 [inoK] + LH89_12960 [inoG] + LH89_12955 [inoF] + LH89_12950 [inoE] (relation type not given)

## Genes
LH89_18220: sulfate transporter subunit [K23163]
LH89_18225: sulfate ABC transporter permease [K02046]
LH89_18230: sulfate ABC transporter permease [K02047]
LH89_18235: sulfate ABC transporter ATP-binding protein [K02045; EC 7.3.2.3]
LH89_16345: ABC transporter substrate-binding protein [K15495]
LH89_16350: sulfate ABC transporter permease [K15496]
LH89_19995: NrtA [K15576]
LH89_20000: nitrate ABC transporter permease [K15577]
LH89_20005: nitrate ABC transporter ATP-binding protein [K15578; EC 7.3.2.4]
LH89_04125: alkanesulfonates-binding protein [K15553]
LH89_04200: nitrate ABC transporter substrate-binding protein [K15553]
LH89_04535: sulfonate ABC transporter substrate-binding protein [K15553]
LH89_21370: sulfonate ABC transporter substrate-binding protein [K15553]
LH89_04130: ABC transporter permease [K15554]
LH89_04220: ABC transporter permease [K15554]
LH89_04545: ABC transporter permease [K15554]
ssuC (LH89_21360): alkanesulfonate transporter permease subunit [K15554]
LH89_04135: ABC transporter ATP-binding protein [K15555; EC 7.6.2.14]
LH89_04540: sulfonate ABC transporter ATP-binding protein [K15555; EC 7.6.2.14]
ssuB (LH89_21355): aliphatic sulfonates transport ATP-binding subunit [K15555; EC 7.6.2.14]
modA (LH89_05680): molybdate transporter [K02020]
modB (LH89_05675): molybdate ABC transporter permease [K02018]
modC (LH89_05670): molybdate transporter ATP-binding protein [K02017; EC 7.3.2.5]
LH89_05695: molybdenum ABC transporter ATP-binding protein [K05776]
LH89_03780: iron ABC transporter substrate-binding protein [K02012]
LH89_03775: iron ABC transporter permease [K02011]
LH89_18070: ABC transporter permease [K02011]
LH89_03770: amino acid ABC transporter substrate-binding protein [K02010; EC 7.2.2.7]
LH89_18075: sugar ABC transporter [K02010; EC 7.2.2.7]
tbpA (LH89_15950): thiamine ABC transporter substrate-binding protein [K02064]
thiP (LH89_15945): thiamine ABC transporter permease [K02063]
thiQ (LH89_15940): thiamine ABC transporter ATP-binding protein [K02062; EC 7.6.2.15]
LH89_02945: spermidine/putrescine ABC transporter substrate-binding protein [K11073]
LH89_02930: spermidine/putrescine ABC transporter permease [K11074]
LH89_02935: spermidine/putrescine ABC transporter permease [K11075]
potG (LH89_02940): putrescine transporter ATP-binding subunit [K11076; EC 7.6.2.16]
proX (LH89_17345): glycine/betaine ABC transporter substrate-binding protein [K02002]
LH89_17350: glycine/betaine ABC transporter permease [K02001]
LH89_17355: glycine/betaine ABC transporter ATP-binding protein [K02000; EC 7.6.2.9]
LH89_07835: ABC transporter [K10111; EC 7.5.2.-]
LH89_09630: ABC transporter ATP-binding protein [K10111; EC 7.5.2.-]
LH89_16380: ABC transporter [K10111; EC 7.5.2.-]
LH89_19190: sugar ABC transporter ATP-binding protein [K10111; EC 7.5.2.-]
LH89_19195: cyclodextrin-binding protein [K15770]
LH89_19200: arabinogalactan ABC transporter permease [K15771]
LH89_19205: arabinogalactan oligomer transport system permease GanQ [K15772]
LH89_09640: ABC transporter substrate-binding protein [K10117]
LH89_09645: membrane protein [K10118]
LH89_09650: ABC transporter permease [K10119]
LH89_00825: sugar ABC transporter substrate-binding protein [K10192]
LH89_17120: sugar ABC transporter substrate-binding protein [K10192]
LH89_00840: sugar ABC transporter permease [K10193]
LH89_00835: sugar ABC transporter permease [K10194]
LH89_00830: sugar ABC transporter ATP-binding protein [K10195]
LH89_16365: sugar ABC transporter substrate-binding protein [K17241]
LH89_16385: sugar ABC transporter permease [K17242]
LH89_16390: ABC transporter permease [K17243]
LH89_10635: ABC transporter substrate-binding protein [K07323]
LH89_10640: organic solvent ABC transporter [K02067]
LH89_10645: ABC transporter permease [K02066]
LH89_10630: anti-sigma B factor antagonist [K07122]
LH89_10650: ABC transporter ATP-binding protein [K02065]
LH89_12685: D-ribose transporter subunit RbsB [K10439]
rbsC (LH89_12680): ribose ABC transporter permease [K10440]
LH89_12675: sugar ABC transporter ATP-binding protein [K10441; EC 7.5.2.7]
LH89_12670: D-ribose pyranase [K06726; EC 5.4.99.62]
LH89_01615: sugar ABC transporter substrate-binding protein [K10537]
araH (LH89_01605): L-arabinose transporter permease [K10538]
araG (LH89_01610): L-arabinose transporter ATP-binding protein [K10539; EC 7.5.2.12]
LH89_17765: sugar ABC transporter substrate-binding protein [K23508]
LH89_17750: ABC transporter permease [K23509]
LH89_17755: sugar ABC transporter permease [K23509]
LH89_17760: sugar ABC transporter ATP-binding protein [K10820; EC 7.5.2.9]
LH89_06310: sugar ABC transporter substrate-binding protein [K10540]
mglC (LH89_06320): beta-methylgalactoside transporter permease [K10541]
LH89_06315: sugar ABC transporter ATP-binding protein [K10542; EC 7.5.2.11]
xylF (LH89_11875): D-xylose transporter subunit XylF [K10543]
LH89_11865: sugar ABC transporter permease [K10544]
LH89_11870: xylose transporter [K10545; EC 7.5.2.10]
LH89_08460: sugar ABC transporter substrate-binding protein [K17208]
LH89_08450: sugar ABC transporter permease [K17209]
LH89_08455: D-ribose transporter ATP-binding protein [K17210]
LH89_12950: sugar ABC transporter substrate-binding protein [K17237]
LH89_12955: ABC transporter permease [K17238]
LH89_12960: ABC transporter permease [K17239]
LH89_12965: sugar ABC transporter ATP-binding protein [K17240]
LH89_08785: ABC transporter substrate-binding protein [K05813]
LH89_13395: glycerol-3-phosphate ABC transporter substrate-binding protein [K05813]
LH89_08765: sugar ABC transporter permease [K05814]
LH89_13400: glycerol-3-phosphate transporter permease [K05814]
LH89_08770: ABC transporter permease [K05815]
LH89_13405: glycerol-3-phosphate transporter membrane protein [K05815]
LH89_08780: ABC transporter [K05816; EC 7.6.2.10]
ugpC (LH89_13410): glycerol-3-phosphate transporter ATP-binding subunit [K05816; EC 7.6.2.10]
LH89_06880: phosphate ABC transporter substrate-binding protein [K02040]
LH89_12410: phosphate ABC transporter substrate-binding protein [K02040]
pstC (LH89_12405): phosphate transporter permease subunit PstC [K02037]
LH89_18965: phosphate ABC transporter permease [K02037]
pstA (LH89_12400): phosphate transporter permease subunit PtsA [K02038]
LH89_18970: phosphate ABC transporter permease [K02038]
LH89_12395: phosphate ABC transporter ATP-binding protein [K02036; EC 7.3.2.1]
pstB (LH89_18975): phosphate ABC transporter ATP-binding protein [K02036; EC 7.3.2.1]
LH89_04405: phosphonate ABC transporter substrate-binding protein [K02044]
LH89_04390: phosphonate ABC transporter permease [K02042]
LH89_04395: phosphonate ABC transporter permease [K02042]
LH89_04410: phosphonate ABC transporter ATP-binding protein [K02041; EC 7.3.2.2]
LH89_08370: ABC transporter substrate-binding protein [K10013]
LH89_20040: ABC transporter substrate-binding protein [K10013]
LH89_19695: amino acid ABC transporter permease [K10015]
LH89_19690: amino acid ABC transporter permease [K10016]
LH89_19700: amino acid transporter [K10017; EC 7.4.2.1]
LH89_19685: histidine ABC transporter substrate-binding protein HisJ [K10014]
glnH (LH89_03535): glutamine ABC transporter substrate-bindnig protein [K10036]
glnP (LH89_03540): glutamine ABC transporter permease [K10037]
glnQ (LH89_03545): glutamine ABC transporter ATP-binding protein [K10038; EC 7.4.2.1]
LH89_02910: arginine ABC transporter substrate-binding protein [K09996]
artM (LH89_02905): arginine transporter permease subunit ArtM [K09998]
LH89_02900: arginine transporter permease subunit ArtQ [K09999]
LH89_02890: arginine ABC transporter ATP-binding protein [K10000; EC 7.4.2.1]
LH89_06090: amino acid transporter [K10001]
LH89_06100: amino acid ABC transporter permease [K10002]
LH89_06095: amino acid ABC transporter permease [K10003]
artP (LH89_06105): arginine transporter ATP-binding subunit [K10004; EC 7.4.2.1]
LH89_19070: ABC transporter substrate-binding protein [K10018]
LH89_19080: ABC transporter permease [K10019]
LH89_19075: ABC transporter permease [K10020]
LH89_19085: amino acid transporter [K10021; EC 7.4.2.1]
LH89_10900: amino acid ABC transporter substrate-binding protein [K09969]
LH89_13975: amino acid ABC transporter substrate-binding protein [K09969]
LH89_10905: amino acid ABC transporter permease [K09970]
LH89_13970: amino acid ABC transporter permease [K09970]
LH89_10910: amino acid ABC transporter permease [K09971]
LH89_10915: ABC transporter ATP-binding protein [K09972; EC 7.4.2.1]
glnQ (LH89_13960): glutamine ABC transporter ATP-binding protein [K09972; EC 7.4.2.1]
LH89_10885: amino acid ABC transporter substrate-binding protein [K02424]
LH89_10890: cysteine ABC transporter permease [K10009]
LH89_13940: ABC transporter substrate-binding protein [K16961]
LH89_13945: amino acid permease [K16962]
LH89_13950: amino acid ABC transporter ATP-binding protein [K16963]
LH89_13305: leucine ABC transporter substrate-binding protein [K01999]
LH89_15870: branched-chain amino acid ABC transporter substrate-binding protein [K01999]
LH89_13310: branched-chain amino acid transporter permease subunit LivH [K01997]
LH89_15875: branched-chain amino acid ABC transporter permease [K01997]
livM (LH89_13315): leucine/isoleucine/valine transporter permease subunit [K01998]
LH89_15880: branched-chain amino acid ABC transporter permease [K01998]
livG (LH89_13320): leucine/isoleucine/valine transporter ATP-binding subunit [K01995]
livG (LH89_15885): leucine/isoleucine/valine transporter ATP-binding subunit [K01995]
livF (LH89_13325): leucine/isoleucine/valine transporter ATP-binding subunit [K01996]
LH89_15890: amino acid ABC transporter ATPase [K01996]
LH89_03005: methionine ABC transporter ATPase [K02073]
LH89_04165: metal ABC transporter substrate-binding protein [K02073]
metQ (LH89_17225): DL-methionine transporter substrate-binding subunit [K02073]
LH89_02995: methionine ABC transporter permease [K02072]
LH89_04155: metal ABC transporter permease [K02072]
LH89_17230: DL-methionine transporter permease subunit [K02072]
LH89_03000: methionine ABC transporter ATP-binding protein [K02071]
metN (LH89_17235): DL-methionine transporter ATP-binding subunit [K02071]
LH89_01825: peptide ABC transporter substrate-binding protein [K15580]
LH89_21805: peptide ABC transporter substrate-binding protein [K15580]
LH89_22020: peptide ABC transporter substrate-binding protein [K15580]
oppB (LH89_01820): oligopeptide transporter permease [K15581]
LH89_01815: peptide ABC transporter permease [K15582]
oppD (LH89_01810): oligopeptide transporter ATP-binding component [K15583]
LH89_01805: peptide ABC transporter ATP-binding protein [K10823]
LH89_03660: peptide ABC transporter substrate-binding protein [K12368]
LH89_13125: peptide ABC transporter substrate-binding protein [K12368]
LH89_13130: peptide transporter [K12369]
LH89_13135: peptide transporter [K12370]
dppD (LH89_13140): peptide ABC transporter ATP-binding protein [K12371]
dppF (LH89_13145): peptide ABC transporter ATP-binding protein [K12372]
LH89_21910: ABC transporter substrate-binding protein [K19226]
LH89_21905: peptide ABC transporter permease [K19227]
LH89_21900: peptide ABC transporter permease [K19228]
LH89_21895: peptide ABC transporter ATP-binding protein [K19229]
LH89_21890: peptide ABC transporter ATP-binding protein [K19230]
LH89_04850: nickel ABC transporter substrate-binding protein [K15584]
LH89_04845: nickel transporter permease NikB [K15585]
LH89_04840: peptide ABC transporter permease [K15586]
LH89_04835: peptide ABC transporter ATPase [K15587; EC 7.2.2.11]
LH89_04830: peptide ABC transporter ATP-binding protein [K10824; EC 7.2.2.11]
LH89_11540: ABC transporter substrate-binding protein [K13889]
LH89_11545: glutathione ABC transporter permease [K13890]
LH89_11550: glutathione ABC transporter permease [K13891]
LH89_11535: glutathione ABC transporter ATP-binding protein [K13892]
LH89_03215: antibiotic ABC transporter substrate-binding protein [K13893]
LH89_03220: microcin ABC transporter permease [K13894]
LH89_03225: microcin ABC transporter permease [K13895]
LH89_03230: microcin ABC transporter ATP-binding protein [K13896]
LH89_19455: iron ABC transporter substrate-binding protein [K23185]
LH89_19445: ABC transporter permease [K23186]
LH89_19440: iron ABC transporter permease [K23187]
fecE (LH89_19435): iron-dicitrate transporter ATP-binding subunit [K23188; EC 7.2.2.17, 7.2.2.-]
LH89_18170: iron-hydroxamate transporter substrate-binding subunit [K23227]
LH89_18175: iron ABC transporter [K23228]
LH89_18165: iron-hydroxamate transporter ATP-binding subunit [K10829; EC 7.2.2.16]
LH89_18195: Vitamin B12-binding protein [K06858]
LH89_21275: vtamin B12-transporter permease [K06073]
LH89_21285: vitamin B12 ABC transporter ATPase [K06074; EC 7.6.2.8]
znuA (LH89_02135): zinc ABC transporter substrate-binding protein [K09815]
znuB (LH89_02145): high-affinity zinc transporter membrane component [K09816]
znuC (LH89_02140): zinc ABC transporter ATPase [K09817; EC 7.2.2.20]
LH89_03965: iron-binding protein [K11604]
LH89_03975: membrane protein [K11605]
LH89_03980: iron ABC transporter permease [K11606]
LH89_03970: iron ABC transporter permease [K11607]
LH89_15415: permease [K09690]
LH89_15410: sugar ABC transporter ATP-binding protein [K09691; EC 7.5.2.14]
LH89_21245: outer membrane-specific lipoprotein transporter subunit LolC [K09808]
LH89_21255: outer membrane-specific lipoprotein transporter subunit LolE [K09808]
lolD (LH89_21250): lipoprotein ABC transporter ATP-binding protein [K09810; EC 7.6.2.-]
LH89_10145: lipopolysaccharide ABC transporter permease [K07091]
LH89_10140: lipopolysaccharide ABC transporter permease [K11720]
LH89_10680: sugar ABC transporter ATP-binding protein [K06861; EC 7.5.2.5]
ftsX (LH89_13290): cell division protein FtsX [K09811]
LH89_13285: cell division protein FtsE [K09812]
LH89_02565: lipid transporter ATP-binding/permease [K11085; EC 7.5.2.6]
LH89_06645: multidrug ABC transporter ATP-binding protein [K18889]
LH89_06640: multidrug ABC transporter ATP-binding protein [K18890]
LH89_08195: peptidase C39 [K11004]
LH89_18385: ABC transporter [K12541]
LH89_01355: peptidase [K12536]
LH89_02830: amino acid ABC transporter permease [K16012]
LH89_02825: amino acid ABC transporter permease [K16013]
LH89_08000: macrolide transporter [K05685; EC 7.6.2.-]
LH89_06935: multidrug transporter membrane component/ATP-binding component [K06159]
LH89_21640: cyclic peptide transporter [K06160]
LH89_08040: ABC transporter ATP-binding protein [K02471]
LH89_09045: ABC transporter ATP-binding protein [K02471]
LH89_15085: hypothetical protein [K02471]
